No description (dengxiao01/model_contorl): genome-scale metabolic model of Archaeoglobus fulgidus DSM 4304
File rhea_ARCFU.COBRA-sbml3.xml in the GitHub repository dengxiao01/model_contorl.
Description: No description
Organism: Archaeoglobus fulgidus (strain ATCC 49558 / VC-16 / DSM 4304 / JCM 9628 / NBRC 100126) (Strain: ATCC 49558 / VC-16 / DSM 4304 / JCM 9628 / NBRC 100126)
Lineage: Archaea, Euryarchaeota, Archaeoglobi, Archaeoglobales, Archaeoglobaceae, Archaeoglobus

The model has 291 reactions, 460 metabolites and 296 genes. Metabolites by compartment: generic compartment 1 460.
The model file names no subsystems; reactions are grouped by the subsystem or pathway that their identifiers have in BiGG, VMH, KEGG or MetaCyc, so a group may be only a fragment of its pathway.

Subsystems (reactions, genes):
- Reactions with no subsystem: 108, 124
- Cofactor and Prosthetic Group Biosynthesis: 17, 18
- Purine and Pyrimidine Biosynthesis: 12, 14
- Nucleotide Salvage Pathway: 12, 10
- Arginine and proline metabolism: 10, 12
- Histidine metabolism: 8, 11
- Glycolysis / Gluconeogenesis: 8, 8
- Tyrosine, Tryptophan, and Phenylalanine Metabolism: 7, 7
- Methane metabolism: 6, 5
- Riboflavin metabolism: 6, 5
- Porphyrin and chlorophyll metabolism: 5, 5
- Phenylalanine, tyrosine and tryptophan biosynthesis: 4, 5
- Glycerophospholipid metabolism: 4, 4
- nucleoside and nucleotide degradation (archaea): 4, 3
- Purine metabolism: 4, 4
- Valine, leucine, and isoleucine metabolism: 3, 3
- Threonine and Lysine Metabolism: 3, 3
- Lipid & Cell Wall Metabolism: 2, 2
- Amino acid metabolism: Proline and Arginine metabolism: 2, 2
- Alternate Carbon Metabolism: 2, 2
- Inositol phosphate metabolism: 2, 1
- Amino acid metabolism: Lysine biosynthesis: 2, 2
- NADPH repair (prokaryotes): 2, 1
- Sterol Biosynthesis: 2, 2
- Glycine, serine and threonine metabolism: 2, 4
- factor 420 biosynthesis: 2, 2
- Methionine Metabolism: 2, 2
- Valine, leucine and isoleucine degradation;Valine, leucine and isoleucine biosynthesis: 2, 1
- Glutamate metabolism;Nitrogen metabolism: 1, 1
- Glutamate metabolism: 1, 3
- Nitrogen metabolism: 1, 1
- Biosynthesis of steroids: 1, 1
- Citric Acid Cycle: 1, 1
- TCA cycle: 1, 1
- Glycine and Serine Metabolism: 1, 1
- Glycolysis/Gluconeogenesis/Entner-Doudoroff pathway: 1, 2
- Amino acids and related molecules: 1, 1
- Methanogenesis: 1, 1
- Cofactor biosynthesis: Thiamine (B1): 1, 1
- Lysine biosynthesis: 1, 1
- IMP Biosynthesis: 1, 1
- Pentose phosphate pathway: 1, 1
- S-methyl-5'-thioadenosine degradation III: 1, 2
- NADH repair (prokaryotes): 1, 1
- NADH repair: 1, 1
- 6-hydroxymethyl-dihydropterin diphosphate biosynthesis II (Methanocaldococcus): 1, 1
- Thiamine metabolism: 1, 1
- methanofuran biosynthesis: 1, 1
- tetrahydromethanopterin biosynthesis: 1, 1
- thiamine diphosphate biosynthesis I (E. coli): 1, 1
- Pyruvate metabolism/TCA Reactions: 1, 1
- archaetidylserine and archaetidylethanolamine biosynthesis: 1, 1
- molybdenum cofactor biosynthesis: 1, 1
- Oxidative Phosphorylation: 1, 1
- Calvin-Benson-Bassham cycle: 1, 1
- Valine, leucine and isoleucine biosynthesis: 1, 1
- superpathway of adenosylcobalamin salvage from cobinamide I: 1, 2
- pyridoxal 5'-phosphate biosynthesis II: 1, 2
- Biomass and maintenance functions: 1, 2
- Amino Acid Metabolism: 1, 1
- thiazole component of thiamine diphosphate biosynthesis IV: 1, 1
- Pantothenate and CoA biosynthesis: 1, 1
- Purine metabolism (De novo): 1, 1
- Nucleotides: 1, 1
- TCA cycle;CO2 fixation: 1, 4
- Purine catabolism: 1, 1
- Vitamins & Cofactor Biosynthesis: 1, 1
- Methionine metabolism;Urea cycle and metabolism of amino groups: 1, 1
- Cofactor and Prosthetic Group Biosynthesis, Pantothenate and CoA Biosynthesis: 1, 1
- Glutathione metabolism: 1, 1
- Glyoxylate and dicarboxylate metabolism: 1, 1
- Carbon fixation in photosynthetic organisms: 1, 1
- Valine, leucine and isoleucine degradation: 1, 1
- Nicotinate and nicotinamide metabolism: 1, 1
- ROS Detoxification: 1, 1
- Nucleotide Metabolism: 1, 1